Pathway: Metabolic pathways - Cannabis sativa (hemp) (part 2 of 13)
KEGG pathway csav01100
Organism: Cannabis sativa (hemp) (Eukaryotes > Plants > Eudicots > Hemp family)
The steps and any description are KEGG's general ones. This genome's genes are matched to them by orthology.
Only part of this genome's gene assignments is listed here.

N-glycan precursor biosynthesis (module M00055, complete in this genome):
Step 15: (Glc)2 (GlcNAc)2 (Man)9 (PP-Dol)1 <=> (Glc)3 (GlcNAc)2 (Man)9 (PP-Dol)1. Dolichyl D-glucosyl phosphate + G10599 <=> Dolichyl phosphate + G00008 (R06264, EC 2.4.1.256). Catalysed by alpha-1,2-glucosyltransferase: 115697328.

Monolignol biosynthesis, phenylalanine/tyrosine => monolignol (module M00039, complete in this genome):
Step 1: L-Phenylalanine <=> trans-Cinnamate. L-Phenylalanine <=> trans-Cinnamate + Ammonia (R00697, EC 4.3.1.24). Catalysed by phenylalanine ammonia-lyase: 115706668, 115709282, 115709383, 115709862, 115710186, 115710187, 115711262, 115711372.
Step 2: trans-Cinnamate <=> 4-Coumarate. trans-Cinnamate + [Reduced NADPH---hemoprotein reductase] + Oxygen <=> 4-Coumarate + [Oxidized NADPH---hemoprotein reductase] + H2O (R02253, EC 1.14.14.91). Catalysed by trans-cinnamate 4-monooxygenase: 115709609, 115719463.
Step 3: New starting compound: L-Tyrosine <=> 4-Coumarate. Reaction R00737.
Step 4: 4-Coumarate <=> p-Coumaroyl-CoA. ATP + 4-Coumarate + CoA <=> AMP + Diphosphate + p-Coumaroyl-CoA (R01616, EC 6.2.1.12). Catalysed by 4-coumarate--CoA ligase: 115694777, 115699132, 115699364, 115710272, 115712547, 115715671, 115717276, 115725019.
Step 5: p-Coumaroyl-CoA <=> 4-Hydroxycinnamyl aldehyde. 4-Hydroxycinnamyl aldehyde + CoA + NADP+ <=> p-Coumaroyl-CoA + NADPH + H+ (R01615, EC 1.2.1.44). Catalysed by cinnamoyl-CoA reductase: 115707920.
Step 6: 4-Hydroxycinnamyl aldehyde <=> 4-Coumaryl alcohol. 4-Hydroxycinnamyl aldehyde + NADPH + H+ <=> 4-Coumaryl alcohol + NADP+ (R07437, EC 1.1.1.195). Catalysed by cinnamyl-alcohol dehydrogenase: 115702751, 115702986, 115703012, 115711295, 115713020, 115714282, 115715685; cinnamyl-alcohol dehydrogenase: 115696851, 115696852, 115697024, 115697137, 115697475, 115697700, 115697711, 115697836, 115698090, 115698193, 115698260.
Step 7: From the product of step 4: p-Coumaroyl-CoA <=> 4-Coumaroylshikimate. p-Coumaroyl-CoA + Shikimate <=> CoA + 4-Coumaroylshikimate (R02416, EC 2.3.1.133). Catalysed by shikimate O-hydroxycinnamoyltransferase: 115695248, 115695726, 115695727, 115696354, 115696820, 115702680, 115702688, 115702844, 115702887, 115703085, 115703740, 115707956, 115707958, 115707959, 115707961, 115707962, 115707963, 115711946, 115712054, 115712284, 115712422, 115712649, 115713025, 115713149, 115713151, 115713153, 115714635, 115714792, 115715146, 115715893, 115716016, 115716541, 115716544, 115716993, 115721818, 115723825, 115723964, 115723965, 115723968, 115724732, 115725719, 133031534, 133039577.
Step 8: 4-Coumaroylshikimate <=> 5-O-Caffeoylshikimic acid. 4-Coumaroylshikimate + [Reduced NADPH---hemoprotein reductase] + Oxygen <=> 5-O-Caffeoylshikimic acid + [Oxidized NADPH---hemoprotein reductase] + H2O (R06582, EC 1.14.14.96). Catalysed by 5-O-(4-coumaroyl)-D-quinate 3'-monooxygenase: 115710808, 115712743, 115724660.
Step 9: 5-O-Caffeoylshikimic acid <=> Caffeoyl-CoA. 5-O-Caffeoylshikimic acid + CoA <=> Caffeoyl-CoA + Shikimate (R07433, EC 2.3.1.133). Catalysed by shikimate O-hydroxycinnamoyltransferase: 115695248, 115695726, 115695727, 115696354, 115696820, 115702680, 115702688, 115702844, 115702887, 115703085, 115703740, 115707956, 115707958, 115707959, 115707961, 115707962, 115707963, 115711946, 115712054, 115712284, 115712422, 115712649, 115713025, 115713149, 115713151, 115713153, 115714635, 115714792, 115715146, 115715893, 115716016, 115716541, 115716544, 115716993, 115721818, 115723825, 115723964, 115723965, 115723968, 115724732, 115725719, 133031534, 133039577.
Step 10: Caffeoyl-CoA <=> Feruloyl-CoA. S-Adenosyl-L-methionine + Caffeoyl-CoA <=> S-Adenosyl-L-homocysteine + Feruloyl-CoA (R01942, EC 2.1.1.104). Catalysed by caffeoyl-CoA O-methyltransferase: 115702947.
Step 11: Feruloyl-CoA <=> Coniferyl aldehyde. Coniferyl aldehyde + CoA + NADP+ <=> Feruloyl-CoA + NADPH + H+ (R02193, EC 1.2.1.44). Catalysed by cinnamoyl-CoA reductase: 115707920.
Step 12: Coniferyl aldehyde <=> Coniferyl alcohol. Coniferyl alcohol + NADP+ <=> Coniferyl aldehyde + NADPH + H+ (R02593, EC 1.1.1.195). Catalysed by cinnamyl-alcohol dehydrogenase: 115702751, 115702986, 115703012, 115711295, 115713020, 115714282, 115715685; cinnamyl-alcohol dehydrogenase: 115696851, 115696852, 115697024, 115697137, 115697475, 115697700, 115697711, 115697836, 115698090, 115698193, 115698260.
Step 13: From the product of step 11: Coniferyl aldehyde <=> 5-Hydroxyconiferaldehyde. Coniferyl aldehyde + NADPH + H+ + Oxygen <=> 5-Hydroxyconiferaldehyde + NADP+ + H2O (R06572, EC 1.14.13.-). Catalysed by ferulate-5-hydroxylase: 115712861.
Step 14: 5-Hydroxyconiferaldehyde <=> Sinapoyl aldehyde. 5-Hydroxyconiferaldehyde + S-Adenosyl-L-methionine <=> Sinapoyl aldehyde + S-Adenosyl-L-homocysteine (R06576, EC 2.1.1.68). Catalysed by caffeic acid 3-O-methyltransferase / acetylserotonin O-methyltransferase / flavone 3'-O-methyltransferase: 115703695, 115703767, 115704150, 115704696, 115704986, 115706436, 115706437, 115706439, 115706440, 115706441, 115708263, 115708264, 115716367, 115716906, 115721930, 115723302, 133031098, 133033009, 133036025.
Step 15: Sinapoyl aldehyde <=> Sinapyl alcohol. Sinapyl alcohol + NADP+ <=> Sinapoyl aldehyde + NADPH + H+ (R03918, EC 1.1.1.195). Catalysed by cinnamyl-alcohol dehydrogenase: 115702751, 115702986, 115703012, 115711295, 115713020, 115714282, 115715685; cinnamyl-alcohol dehydrogenase: 115696851, 115696852, 115697024, 115697137, 115697475, 115697700, 115697711, 115697836, 115698090, 115698193, 115698260.

Citrate cycle (TCA cycle, Krebs cycle) (module M00009, complete in this genome):
Step 1: Acetyl-CoA + Oxaloacetate <=> Citrate. Citrate + CoA <=> Acetyl-CoA + H2O + Oxaloacetate (R00351, EC 2.3.3.1). Catalysed by citrate synthase: 115699414, 115724911.
Step 2: Citrate <=> Isocitrate. Citrate <=> cis-Aconitate + H2O (R01325, EC 4.2.1.3). Catalysed by aconitate hydratase: 115699691, 115712750. Then: Isocitrate <=> cis-Aconitate + H2O (R01900, EC 4.2.1.3). Catalysed by aconitate hydratase: 115699691, 115712750. Alternatively: Citrate <=> Isocitrate (R01324, EC 4.2.1.3). Catalysed by aconitate hydratase: 115699691, 115712750.
Step 3: Isocitrate <=> 2-Oxoglutarate. Isocitrate + NADP+ <=> Oxalosuccinate + NADPH + H+ (R01899, EC 1.1.1.42). Catalysed by isocitrate dehydrogenase: 115699741, 115705560, 115722083. Then: Oxalosuccinate <=> 2-Oxoglutarate + CO2 (R00268, EC 1.1.1.42). Catalysed by isocitrate dehydrogenase: 115699741, 115705560, 115722083. Alternatively: Isocitrate + NADP+ <=> 2-Oxoglutarate + CO2 + NADPH + H+ (R00267, EC 1.1.1.42). Catalysed by isocitrate dehydrogenase: 115699741, 115705560, 115722083. Alternatively: Isocitrate + NAD+ <=> 2-Oxoglutarate + CO2 + NADH + H+ (R00709, EC 1.1.1.41). Catalysed by isocitrate dehydrogenase (NAD+): 115702598, 115709312, 115709779, 115723005.
Step 4: 2-Oxoglutarate + Enzyme N6-(lipoyl)lysine => [Dihydrolipoyllysine-residue succinyltransferase] S-succinyldihydrolipoyllysine. 2-Oxoglutarate + Thiamin diphosphate <=> 3-Carboxy-1-hydroxypropyl-ThPP + CO2 (R00621, EC 1.2.4.2). Catalysed by 2-oxoglutarate dehydrogenase E1 component: 115708090, 115713940. Then: 3-Carboxy-1-hydroxypropyl-ThPP + Enzyme N6-(lipoyl)lysine <=> [Dihydrolipoyllysine-residue succinyltransferase] S-succinyldihydrolipoyllysine + Thiamin diphosphate (R03316, EC 1.2.4.2). Catalysed by 2-oxoglutarate dehydrogenase E1 component: 115708090, 115713940. Alternatively: 2-Oxoglutarate + Enzyme N6-(lipoyl)lysine <=> [Dihydrolipoyllysine-residue succinyltransferase] S-succinyldihydrolipoyllysine + CO2 (R01700, EC 1.2.4.2). Catalysed by 2-oxoglutarate dehydrogenase E1 component: 115708090, 115713940.
Step 5: [Dihydrolipoyllysine-residue succinyltransferase] S-succinyldihydrolipoyllysine => Succinyl-CoA + Enzyme N6-(dihydrolipoyl)lysine. Succinyl-CoA + Enzyme N6-(dihydrolipoyl)lysine <=> CoA + [Dihydrolipoyllysine-residue succinyltransferase] S-succinyldihydrolipoyllysine (R02570, EC 2.3.1.61). Catalysed by 2-oxoglutarate dehydrogenase E2 component (dihydrolipoamide succinyltransferase): 115713017.
Step 6: Enzyme N6-(dihydrolipoyl)lysine <=> Enzyme N6-(lipoyl)lysine. Enzyme N6-(dihydrolipoyl)lysine + NAD+ <=> Enzyme N6-(lipoyl)lysine + NADH + H+ (R07618, EC 1.8.1.4). Catalysed by dihydrolipoyl dehydrogenase: 115722255, 115722513, 115723412.
Step 7: Succinyl-CoA <=> Succinate. GTP + Succinate + CoA <=> GDP + Orthophosphate + Succinyl-CoA (R00432, EC 6.2.1.4). Catalysed by succinyl-CoA synthetase alpha subunit: 115699763; succinyl-CoA synthetase beta subunit: 115712880. Alternatively: ITP + Succinate + CoA <=> IDP + Orthophosphate + Succinyl-CoA (R00727, EC 6.2.1.4). Catalysed by succinyl-CoA synthetase alpha subunit: 115699763; succinyl-CoA synthetase beta subunit: 115712880.
Step 8: Succinate <=> Fumarate. Quinone + Succinate <=> Hydroquinone + Fumarate (R02164, EC 1.3.5.1). Catalysed by succinate dehydrogenase (ubiquinone) flavoprotein subunit: 115714402; succinate dehydrogenase (ubiquinone) iron-sulfur subunit: 115698734, 115713489; succinate dehydrogenase (ubiquinone) cytochrome b560 subunit: 115719470, sdh3 (27215495); succinate dehydrogenase (ubiquinone) subunit 4: sdh4 (27215460).
Step 9: Fumarate <=> (S)-Malate. (S)-Malate <=> Fumarate + H2O (R01082, EC 4.2.1.2). Catalysed by fumarate hydratase, class II: 115709946.
Step 10: (S)-Malate <=> Oxaloacetate. (S)-Malate + NAD+ <=> Oxaloacetate + NADH + H+ (R00342, EC 1.1.1.37). Catalysed by malate dehydrogenase: 115708841, 115723449; malate dehydrogenase: 115697281, 115704224, 115712229, 115723265, 133031648.

Tocopherol/tocotorienol biosynthesis, homogentisate + phytyl/geranylgeranyl-PP => tocopherol/tocotorienol (module M00112, complete in this genome):
Step 1: Phytyl diphosphate + Homogentisate <=> 2-Methyl-6-phytylquinol. Phytyl diphosphate + Homogentisate <=> 2-Methyl-6-phytylquinol + Diphosphate + CO2 (R07500, EC 2.5.1.115). Catalysed by homogentisate phytyltransferase / homogentisate geranylgeranyltransferase: 115697044, 115725380.
Step 2: 2-Methyl-6-phytylquinol <=> 2,3-Dimethyl-5-phytylquinol. 2-Methyl-6-phytylquinol + S-Adenosyl-L-methionine <=> 2,3-Dimethyl-5-phytylquinol + S-Adenosyl-L-homocysteine (R07501, EC 2.1.1.295). Catalysed by MPBQ/MSBQ methyltransferase: 115717636, 115722111, 133033167.
Step 3: 2,3-Dimethyl-5-phytylquinol <=> gamma-Tocopherol (R07502, EC 5.5.1.24). Catalysed by tocopherol cyclase: 115699277.
Step 4: gamma-Tocopherol <=> alpha-Tocopherol. S-Adenosyl-L-methionine + gamma-Tocopherol <=> S-Adenosyl-L-homocysteine + alpha-Tocopherol (R07236, EC 2.1.1.95). Catalysed by tocopherol O-methyltransferase: 115716613.
Step 5: From the product of step 1: 2-Methyl-6-phytylquinol <=> delta-Tocopherol (R07503, EC 5.5.1.24). Catalysed by tocopherol cyclase: 115699277.
Step 6: delta-Tocopherol <=> beta-Tocopherol. delta-Tocopherol + S-Adenosyl-L-methionine <=> beta-Tocopherol + S-Adenosyl-L-homocysteine (R07504, EC 2.1.1.95). Catalysed by tocopherol O-methyltransferase: 115716613.
Step 7: From the substrate of step 1: Geranylgeranyl diphosphate + Homogentisate <=> 6-Geranylgeranyl-2-methylbenzene-1,4-diol. Geranylgeranyl diphosphate + Homogentisate <=> Diphosphate + 6-Geranylgeranyl-2-methylbenzene-1,4-diol + CO2 (R10708, EC 2.5.1.116). Catalysed by homogentisate phytyltransferase / homogentisate geranylgeranyltransferase: 115697044, 115725380.
Step 8: 6-Geranylgeranyl-2-methylbenzene-1,4-diol <=> 6-Geranylgeranyl-2,3-dimethylbenzene-1,4-diol. S-Adenosyl-L-methionine + 6-Geranylgeranyl-2-methylbenzene-1,4-diol <=> S-Adenosyl-L-homocysteine + 6-Geranylgeranyl-2,3-dimethylbenzene-1,4-diol (R10710, EC 2.1.1.295). Catalysed by MPBQ/MSBQ methyltransferase: 115717636, 115722111, 133033167.
Step 9: 6-Geranylgeranyl-2,3-dimethylbenzene-1,4-diol <=> gamma-Tocotrienol. gamma-Tocotrienol <=> 6-Geranylgeranyl-2,3-dimethylbenzene-1,4-diol (R10624, EC 5.5.1.24). Catalysed by tocopherol cyclase: 115699277.
Step 10: gamma-Tocotrienol <=> alpha-Tocotrienol. S-Adenosyl-L-methionine + gamma-Tocotrienol <=> S-Adenosyl-L-homocysteine + alpha-Tocotrienol (R10491, EC 2.1.1.95). Catalysed by tocopherol O-methyltransferase: 115716613.
Step 11: From the product of step 7: 6-Geranylgeranyl-2-methylbenzene-1,4-diol <=> delta-Tocotrienol. delta-Tocotrienol <=> 6-Geranylgeranyl-2-methylbenzene-1,4-diol (R10623, EC 5.5.1.24). Catalysed by tocopherol cyclase: 115699277.
Step 12: delta-Tocotrienol <=> beta-Tocotrienol. S-Adenosyl-L-methionine + delta-Tocotrienol <=> S-Adenosyl-L-homocysteine + beta-Tocotrienol (R10492, EC 2.1.1.95). Catalysed by tocopherol O-methyltransferase: 115716613.

Tetrahydrofolate biosynthesis, GTP => THF (module M00126, complete in this genome):
Step 1: GTP <=> Formamidopyrimidine nucleoside triphosphate. GTP + H2O <=> Formamidopyrimidine nucleoside triphosphate (R00428, EC 3.5.4.16). Catalysed by GTP cyclohydrolase IA: 115712609.
Step 2: Formamidopyrimidine nucleoside triphosphate <=> 2,5-Diaminopyrimidine nucleoside triphosphate. Formamidopyrimidine nucleoside triphosphate + H2O <=> 2,5-Diaminopyrimidine nucleoside triphosphate + Formate (R05046, EC 3.5.4.16). Catalysed by GTP cyclohydrolase IA: 115712609.
Step 3: 2,5-Diaminopyrimidine nucleoside triphosphate <=> 2,5-Diamino-6-(5'-triphosphoryl-3',4'-trihydroxy-2'-oxopentyl)-amino-4-oxopyrimidine (R05048, EC 3.5.4.16). Catalysed by GTP cyclohydrolase IA: 115712609.
Step 4: 2,5-Diamino-6-(5'-triphosphoryl-3',4'-trihydroxy-2'-oxopentyl)-amino-4-oxopyrimidine <=> 7,8-Dihydroneopterin 3'-triphosphate. 7,8-Dihydroneopterin 3'-triphosphate + H2O <=> 2,5-Diamino-6-(5'-triphosphoryl-3',4'-trihydroxy-2'-oxopentyl)-amino-4-oxopyrimidine (R04639, EC 3.5.4.16). Catalysed by GTP cyclohydrolase IA: 115712609.
Step 5: 7,8-Dihydroneopterin 3'-triphosphate <=> Dihydroneopterin phosphate. Reaction R04638.
Step 6: Dihydroneopterin phosphate <=> 7,8-Dihydroneopterin. Reaction R04621.
- Alternative to steps 5-6: 7,8-Dihydroneopterin 3'-triphosphate <=> 7,8-Dihydroneopterin. 7,8-Dihydroneopterin 3'-triphosphate + 3 H2O <=> 7,8-Dihydroneopterin + 3 Orthophosphate (R04620, EC 3.1.3.1). Catalysed by alkaline phosphatase D: 115718709.
Step 7: 7,8-Dihydroneopterin <=> 6-(Hydroxymethyl)-7,8-dihydropterin. 7,8-Dihydroneopterin <=> Glycolaldehyde + 6-(Hydroxymethyl)-7,8-dihydropterin (R03504, EC 4.1.2.25). Catalysed by 7,8-dihydroneopterin aldolase/epimerase/oxygenase: 115701524.
Step 8: 6-(Hydroxymethyl)-7,8-dihydropterin <=> 6-Hydroxymethyl-7,8-dihydropterin diphosphate. ATP + 6-(Hydroxymethyl)-7,8-dihydropterin <=> AMP + 6-Hydroxymethyl-7,8-dihydropterin diphosphate (R03503, EC 2.7.6.3). Catalysed by 2-amino-4-hydroxy-6-hydroxymethyldihydropteridine diphosphokinase / dihydropteroate synthase: 115709184.
Step 9: From the product of step 7: 6-(Hydroxymethyl)-7,8-dihydropterin <=> Dihydropteroate. 6-(Hydroxymethyl)-7,8-dihydropterin + 4-Aminobenzoate <=> Dihydropteroate + H2O (R03066, EC 2.5.1.15). Catalysed by 2-amino-4-hydroxy-6-hydroxymethyldihydropteridine diphosphokinase / dihydropteroate synthase: 115709184.
Step 10: From the product of step 8: 6-Hydroxymethyl-7,8-dihydropterin diphosphate <=> Dihydropteroate. 6-Hydroxymethyl-7,8-dihydropterin diphosphate + 4-Aminobenzoate <=> Diphosphate + Dihydropteroate (R03067, EC 2.5.1.15). Catalysed by 2-amino-4-hydroxy-6-hydroxymethyldihydropteridine diphosphokinase / dihydropteroate synthase: 115709184.
Step 11: Dihydropteroate <=> Dihydrofolate. ATP + Dihydropteroate + L-Glutamate <=> ADP + Orthophosphate + Dihydrofolate (R02237, EC 6.3.2.12, 6.3.2.17). Catalysed by folylpolyglutamate synthase: 115706452, 115709681; dihydrofolate synthase: 115701019.
Step 12: Dihydrofolate <=> Tetrahydrofolate. Tetrahydrofolate + NAD+ <=> Dihydrofolate + NADH + H+ (R00936, EC 1.5.1.3). Catalysed by dihydrofolate reductase / thymidylate synthase: 115703881, 115706733, 115712098. Alternatively: Tetrahydrofolate + NADP+ <=> Dihydrofolate + NADPH + H+ (R00939, EC 1.5.1.3). Catalysed by dihydrofolate reductase / thymidylate synthase: 115703881, 115706733, 115712098.

Pentose phosphate pathway (Pentose phosphate cycle) (module M00004, complete in this genome):
Step 1: beta-D-Glucose 6-phosphate <=> D-Glucono-1,5-lactone 6-phosphate. beta-D-Glucose 6-phosphate + NADP+ <=> D-Glucono-1,5-lactone 6-phosphate + NADPH + H+ (R02736, EC 1.1.1.363, 1.1.1.49). Catalysed by glucose-6-phosphate 1-dehydrogenase: 115698909, 115699660, 115719345, 115724757. Alternatively: beta-D-Glucose 6-phosphate + NAD+ <=> D-Glucono-1,5-lactone 6-phosphate + NADH + H+ (R10907, EC 1.1.1.363). Catalysed by glucose-6-phosphate 1-dehydrogenase: 115698909, 115699660, 115719345, 115724757.
Step 2: D-Glucono-1,5-lactone 6-phosphate <=> 6-Phospho-D-gluconate. D-Glucono-1,5-lactone 6-phosphate + H2O <=> 6-Phospho-D-gluconate (R02035, EC 3.1.1.31). Catalysed by 6-phosphogluconolactonase: 115699917, 115716318, 133033075.
Step 3: 6-Phospho-D-gluconate <=> D-Ribulose 5-phosphate. 6-Phospho-D-gluconate + NADP+ <=> D-Ribulose 5-phosphate + CO2 + NADPH + H+ (R01528, EC 1.1.1.44). Catalysed by 6-phosphogluconate dehydrogenase: 115701244, 115716152. Alternatively: 6-Phospho-D-gluconate + NAD+ <=> D-Ribulose 5-phosphate + CO2 + NADH + H+ (R10221, EC 1.1.1.343). Catalysed by 6-phosphogluconate dehydrogenase: 115701244, 115716152.
Step 4: D-Ribulose 5-phosphate <=> D-Xylulose 5-phosphate (R01529, EC 5.1.3.1). Catalysed by ribulose-phosphate 3-epimerase: 115701276, 115709910.
Step 5: From the product of step 3: D-Ribulose 5-phosphate <=> D-Ribose 5-phosphate. D-Ribose 5-phosphate <=> D-Ribulose 5-phosphate (R01056, EC 5.3.1.6). Catalysed by ribose 5-phosphate isomerase A: 115696870, 115713973, 115714036, 115714038, 115718581.
Step 6: D-Ribose 5-phosphate + D-Xylulose 5-phosphate <=> Sedoheptulose 7-phosphate + D-Glyceraldehyde 3-phosphate. Sedoheptulose 7-phosphate + D-Glyceraldehyde 3-phosphate <=> D-Ribose 5-phosphate + D-Xylulose 5-phosphate (R01641, EC 2.2.1.1). Catalysed by transketolase: 115705596, 115705598.
Step 7: Sedoheptulose 7-phosphate + D-Glyceraldehyde 3-phosphate <=> D-Erythrose 4-phosphate + D-Fructose 6-phosphate (R08575, EC 2.2.1.2). Catalysed by transaldolase: 115712571, 115716649.
Step 8: D-Erythrose 4-phosphate + D-Xylulose 5-phosphate <=> D-Fructose 6-phosphate + D-Glyceraldehyde 3-phosphate. D-Fructose 6-phosphate + D-Glyceraldehyde 3-phosphate <=> D-Erythrose 4-phosphate + D-Xylulose 5-phosphate (R01067, EC 2.2.1.1). Catalysed by transketolase: 115705596, 115705598.
Step 9: D-Fructose 6-phosphate <=> alpha-D-Glucose 6-phosphate. alpha-D-Glucose 6-phosphate <=> D-Fructose 6-phosphate (R13199, EC 5.3.1.9). Catalysed by glucose-6-phosphate isomerase: 115700647, 115709294, 115711259, 115716555.
Step 10: alpha-D-Glucose 6-phosphate <=> beta-D-Glucose 6-phosphate (R02739, EC 5.1.3.15, 5.3.1.9). Catalysed by glucose-6-phosphate 1-epimerase: 115700902, 115706473, 115714444, 115716157, 115725071; glucose-6-phosphate isomerase: 115700647, 115709294, 115711259, 115716555.

Valine/isoleucine biosynthesis, pyruvate => valine / 2-oxobutanoate => isoleucine (module M00019, complete in this genome):
Step 1: Pyruvate <=> (S)-2-Acetolactate. (S)-2-Acetolactate + CO2 <=> 2 Pyruvate (R00226, EC 2.2.1.6). Catalysed by acetolactate synthase I/II/III large subunit: 115708664; acetolactate synthase I/III small subunit: 115698941, 115718543.
Step 2: (S)-2-Acetolactate <=> 3-Hydroxy-3-methyl-2-oxobutanoic acid (R05071, EC 1.1.1.86). Catalysed by ketol-acid reductoisomerase: 115701054.
Step 3: 3-Hydroxy-3-methyl-2-oxobutanoic acid => (R)-2,3-Dihydroxy-3-methylbutanoate. (R)-2,3-Dihydroxy-3-methylbutanoate + NADP+ <=> 3-Hydroxy-3-methyl-2-oxobutanoic acid + NADPH + H+ (R04440, EC 1.1.1.86). Catalysed by ketol-acid reductoisomerase: 115701054.
- Alternative to steps 2-3: (S)-2-Acetolactate => (R)-2,3-Dihydroxy-3-methylbutanoate. (R)-2,3-Dihydroxy-3-methylbutanoate + NADP+ <=> (S)-2-Acetolactate + NADPH + H+ (R04439, EC 1.1.1.86). Catalysed by ketol-acid reductoisomerase: 115701054.
Step 4: (R)-2,3-Dihydroxy-3-methylbutanoate <=> 3-Methyl-2-oxobutanoic acid. (R)-2,3-Dihydroxy-3-methylbutanoate <=> 3-Methyl-2-oxobutanoic acid + H2O (R04441, EC 4.2.1.9). Catalysed by dihydroxy-acid dehydratase: 115722705.
Step 5: 3-Methyl-2-oxobutanoic acid <=> L-Valine. L-Valine + 2-Oxoglutarate <=> 3-Methyl-2-oxobutanoic acid + L-Glutamate (R01214, EC 2.6.1.42). Catalysed by branched-chain amino acid aminotransferase: 115712225, 115712735, 115715790, 115716705, 115716886, 115716900, 115717084.
Step 6: New starting compound: 2-Oxobutanoate <=> (S)-2-Aceto-2-hydroxybutanoate. Pyruvate + 2-Oxobutanoate <=> (S)-2-Aceto-2-hydroxybutanoate + CO2 (R08648, EC 2.2.1.6). Catalysed by acetolactate synthase I/II/III large subunit: 115708664; acetolactate synthase I/III small subunit: 115698941, 115718543.
Step 7: (S)-2-Aceto-2-hydroxybutanoate <=> (R)-3-Hydroxy-3-methyl-2-oxopentanoate (R05069, EC 1.1.1.86). Catalysed by ketol-acid reductoisomerase: 115701054.
Step 8: (R)-3-Hydroxy-3-methyl-2-oxopentanoate => (R)-2,3-Dihydroxy-3-methylpentanoate. (R)-2,3-Dihydroxy-3-methylpentanoate + NADP+ <=> (R)-3-Hydroxy-3-methyl-2-oxopentanoate + NADPH + H+ (R05068, EC 1.1.1.86). Catalysed by ketol-acid reductoisomerase: 115701054.
Step 9: (R)-2,3-Dihydroxy-3-methylpentanoate <=> (S)-3-Methyl-2-oxopentanoic acid. (R)-2,3-Dihydroxy-3-methylpentanoate <=> (S)-3-Methyl-2-oxopentanoic acid + H2O (R05070, EC 4.2.1.9). Catalysed by dihydroxy-acid dehydratase: 115722705.
Step 10: (S)-3-Methyl-2-oxopentanoic acid <=> L-Isoleucine. L-Isoleucine + 2-Oxoglutarate <=> (S)-3-Methyl-2-oxopentanoic acid + L-Glutamate (R02199, EC 2.6.1.42). Catalysed by branched-chain amino acid aminotransferase: 115712225, 115712735, 115715790, 115716705, 115716886, 115716900, 115717084.

Glycolysis (Embden-Meyerhof pathway), glucose => pyruvate (module M00001, complete in this genome):
Step 1: alpha-D-Glucose <=> alpha-D-Glucose 6-phosphate. ATP + alpha-D-Glucose <=> ADP + alpha-D-Glucose 6-phosphate (R01786, EC 2.7.1.1). Catalysed by hexokinase: 115701945, 115705825, 115707547, 115720624.
Step 2: alpha-D-Glucose 6-phosphate <=> D-Fructose 6-phosphate. Reaction R13199 (115700647, 115709294, 115711259, 115716555), as in step 9 of module M00004.
Step 3: D-Fructose 6-phosphate <=> D-Fructose 1,6-bisphosphate. ATP + D-Fructose 6-phosphate <=> ADP + D-Fructose 1,6-bisphosphate (R00756, EC 2.7.1.11). Catalysed by 6-phosphofructokinase 1: 115697040, 115704579, 115704580, 115704582, 115704584, 115705137, 115705721, 115707250, 115707565, 115714214.
Step 4: D-Fructose 1,6-bisphosphate <=> Glycerone phosphate + D-Glyceraldehyde 3-phosphate (R01068, EC 4.1.2.13). Catalysed by fructose-bisphosphate aldolase, class I: 115694676, 115709009, 115709010, 115712502, 115724972.
Step 5: Glycerone phosphate <=> D-Glyceraldehyde 3-phosphate. D-Glyceraldehyde 3-phosphate <=> Glycerone phosphate (R01015, EC 5.3.1.1). Catalysed by triosephosphate isomerase (TIM): 115704378, 115706046, 115706180, 133033090.
Step 6: D-Glyceraldehyde 3-phosphate <=> 3-Phospho-D-glyceroyl phosphate. D-Glyceraldehyde 3-phosphate + Orthophosphate + NAD+ <=> 3-Phospho-D-glyceroyl phosphate + NADH + H+ (R01061, EC 1.2.1.12). Catalysed by glyceraldehyde 3-phosphate dehydrogenase (phosphorylating): 115705493, 115708676, 115712766. Alternatively: D-Glyceraldehyde 3-phosphate + Orthophosphate + NADP+ <=> 3-Phospho-D-glyceroyl phosphate + NADPH + H+ (R01063, EC 1.2.1.13). Catalysed by glyceraldehyde-3-phosphate dehydrogenase (NADP+) (phosphorylating): 115701450, 133032680.
Step 7: 3-Phospho-D-glyceroyl phosphate <=> 3-Phospho-D-glycerate. ATP + 3-Phospho-D-glycerate <=> ADP + 3-Phospho-D-glyceroyl phosphate (R01512, EC 2.7.2.3). Catalysed by phosphoglycerate kinase: 115711248, 133035555, 133035556.
Step 8: 3-Phospho-D-glycerate <=> 2-Phospho-D-glycerate. 2-Phospho-D-glycerate <=> 3-Phospho-D-glycerate (R01518, EC 5.4.2.11, 5.4.2.12). Catalysed by 2,3-bisphosphoglycerate-dependent phosphoglycerate mutase: 115702002; 2,3-bisphosphoglycerate-independent phosphoglycerate mutase: 115709987; 2,3-bisphosphoglycerate-dependent phosphoglycerate mutase: 115714576.
Step 9: 2-Phospho-D-glycerate <=> Phosphoenolpyruvate. 2-Phospho-D-glycerate <=> Phosphoenolpyruvate + H2O (R00658, EC 4.2.1.11). Catalysed by enolase 1/2/3: 115707220, 115707804, 115709279, 115709404, 115713386, 115719065.
Step 10: Phosphoenolpyruvate <=> Pyruvate. ATP + Pyruvate <=> ADP + Phosphoenolpyruvate (R00200, EC 2.7.1.40). Catalysed by pyruvate kinase: 115706460, 115709324, 115715934, 115716023, 115716190, 115721749, 115722084, 115723758, 115725037, 133033198.

Lycopene biosynthesis, geranylgeranyl-PP => lycopene (module M00097, complete in this genome):
Step 1: Geranylgeranyl diphosphate <=> Prephytoene diphosphate. 2 Geranylgeranyl diphosphate <=> Diphosphate + Prephytoene diphosphate (R02065, EC 2.5.1.32). Catalysed by 15-cis-phytoene synthase: 115695877, 115699680, 115700738.
Step 2: Prephytoene diphosphate <=> 15-cis-Phytoene. Prephytoene diphosphate <=> Diphosphate + 15-cis-Phytoene (R04218, EC 2.5.1.32). Catalysed by 15-cis-phytoene synthase: 115695877, 115699680, 115700738.
Step 3: 15-cis-Phytoene <=> 15,9'-dicis-Phytofluene. 15-cis-Phytoene + Plastoquinone <=> 15,9'-dicis-Phytofluene + Plastoquinol (R09653, EC 1.3.5.5). Catalysed by 15-cis-phytoene desaturase: 115722384.
Step 4: 15,9'-dicis-Phytofluene <=> 9,15,9'-tricis-zeta-Carotene. 15,9'-dicis-Phytofluene + Plastoquinone <=> 9,15,9'-tricis-zeta-Carotene + Plastoquinol (R09654, EC 1.3.5.5). Catalysed by 15-cis-phytoene desaturase: 115722384.
Step 5: 9,15,9'-tricis-zeta-Carotene <=> 9,9'-dicis-zeta-Carotene (R09655, EC 5.2.1.12). Catalysed by zeta-carotene isomerase: 115722937.
Step 6: 9,9'-dicis-zeta-Carotene <=> 7,9,9'-tricis-Neurosporene. 9,9'-dicis-zeta-Carotene + Quinone <=> 7,9,9'-tricis-Neurosporene + Hydroquinone (R09656, EC 1.3.5.6). Catalysed by zeta-carotene desaturase: 115721277, 133034877.
Step 7: 7,9,9'-tricis-Neurosporene <=> 7,9,7',9'-tetracis-Lycopene. 7,9,9'-tricis-Neurosporene + Quinone <=> 7,9,7',9'-tetracis-Lycopene + Hydroquinone (R09658, EC 1.3.5.6). Catalysed by zeta-carotene desaturase: 115721277, 133034877.
Step 8: 7,9,7',9'-tetracis-Lycopene <=> Lycopene (R07512, EC 5.2.1.13). Catalysed by prolycopene isomerase: 115701237.
Step 9: From the product of step 2: 15-cis-Phytoene <=> all-trans-Phytofluene. Reaction R09692.
Step 10: all-trans-Phytofluene <=> all-trans-zeta-Carotene. all-trans-Phytofluene + Acceptor <=> all-trans-zeta-Carotene + Reduced acceptor (R04787, EC 1.3.5.5). Catalysed by 15-cis-phytoene desaturase: 115722384.
Step 11: all-trans-zeta-Carotene <=> all-trans-Neurosporene. all-trans-zeta-Carotene + Reduced acceptor + Oxygen <=> all-trans-Neurosporene + 2 H2O + Acceptor (R04798, EC 1.3.5.6). Catalysed by zeta-carotene desaturase: 115721277, 133034877.
Step 12: all-trans-Neurosporene <=> Lycopene. all-trans-Neurosporene + Reduced acceptor + Oxygen <=> Lycopene + Acceptor + 2 H2O (R04800, EC 1.3.5.6). Catalysed by zeta-carotene desaturase: 115721277, 133034877.

Histidine biosynthesis, PRPP => histidine (module M00026, complete in this genome):
Step 1: 5-Phospho-alpha-D-ribose 1-diphosphate <=> 1-(5-Phospho-D-ribosyl)-ATP. 1-(5-Phospho-D-ribosyl)-ATP + Diphosphate <=> ATP + 5-Phospho-alpha-D-ribose 1-diphosphate (R01071, EC 2.4.2.17). Catalysed by ATP phosphoribosyltransferase: 115697248.
Step 2: 1-(5-Phospho-D-ribosyl)-ATP <=> Phosphoribosyl-AMP. 1-(5-Phospho-D-ribosyl)-ATP + H2O <=> Phosphoribosyl-AMP + Diphosphate (R04035, EC 3.6.1.31). Catalysed by phosphoribosyl-AMP cyclohydrolase / phosphoribosyl-ATP pyrophosphohydrolase: 115709272.
Step 3: Phosphoribosyl-AMP <=> 5-(5-Phospho-D-ribosylaminoformimino)-1-(5-phosphoribosyl)-imidazole-4-carboxamide. Phosphoribosyl-AMP + H2O <=> 5-(5-Phospho-D-ribosylaminoformimino)-1-(5-phosphoribosyl)-imidazole-4-carboxamide (R04037, EC 3.5.4.19). Catalysed by phosphoribosyl-AMP cyclohydrolase / phosphoribosyl-ATP pyrophosphohydrolase: 115709272.
Step 4: 5-(5-Phospho-D-ribosylaminoformimino)-1-(5-phosphoribosyl)-imidazole-4-carboxamide <=> N-(5'-Phospho-D-1'-ribulosylformimino)-5-amino-1-(5''-phospho-D-ribosyl)-4-imidazolecarboxamide (R04640, EC 5.3.1.16). Catalysed by phosphoribosylformimino-5-aminoimidazole carboxamide ribotide isomerase: 115699249.
Step 5: N-(5'-Phospho-D-1'-ribulosylformimino)-5-amino-1-(5''-phospho-D-ribosyl)-4-imidazolecarboxamide <=> D-erythro-1-(Imidazol-4-yl)glycerol 3-phosphate. N-(5'-Phospho-D-1'-ribulosylformimino)-5-amino-1-(5''-phospho-D-ribosyl)-4-imidazolecarboxamide + L-Glutamine <=> D-erythro-1-(Imidazol-4-yl)glycerol 3-phosphate + 1-(5'-Phosphoribosyl)-5-amino-4-imidazolecarboxamide + L-Glutamate (R04558, EC 4.3.2.10). Catalysed by imidazole glycerol-phosphate synthase: 115725672.
Step 6: D-erythro-1-(Imidazol-4-yl)glycerol 3-phosphate <=> 3-(Imidazol-4-yl)-2-oxopropyl phosphate. D-erythro-1-(Imidazol-4-yl)glycerol 3-phosphate <=> 3-(Imidazol-4-yl)-2-oxopropyl phosphate + H2O (R03457, EC 4.2.1.19). Catalysed by imidazoleglycerol-phosphate dehydratase: 115722787.
Step 7: 3-(Imidazol-4-yl)-2-oxopropyl phosphate <=> L-Histidinol phosphate. L-Histidinol phosphate + 2-Oxoglutarate <=> 3-(Imidazol-4-yl)-2-oxopropyl phosphate + L-Glutamate (R03243, EC 2.6.1.9). Catalysed by histidinol-phosphate aminotransferase: 115716691.
Step 8: L-Histidinol phosphate <=> L-Histidinol. L-Histidinol phosphate + H2O <=> L-Histidinol + Orthophosphate (R03013, EC 3.1.3.15). Catalysed by inositol-phosphate phosphatase / L-galactose 1-phosphate phosphatase / histidinol-phosphatase: 115695844.
Step 9: L-Histidinol <=> L-Histidinal. L-Histidinol + NAD+ <=> L-Histidinal + NADH + H+ (R03012, EC 1.1.1.23). Catalysed by histidinol dehydrogenase: 115714346.
